Vitamin B6 metabolism in Thermosediminibacter oceani DSM 16646
Subsystem of KBase model GCF_000144645.1, a genome-scale metabolic model of Thermosediminibacter oceani DSM 16646. It holds 5 reactions and 5 genes.
The model file names no subsystems; reactions are grouped by the subsystem or pathway that their identifiers have in BiGG, VMH, KEGG or MetaCyc, so a group may be only a fragment of its pathway.

reaction | equation | compartment | EC | gene rule | PMID
D-erythrose 4-phosphate:NAD+ oxidoreductase | H2O + NAD + D-Erythrose4-phosphate → NADH + 2 H+ + 4-Phosphoerythronate | cytosol | 1.2.1.72 | TOCE_RS10505 and TOCE_RS09350 | -
Pyridoxamine-5'-phosphate:oxygen oxidoreductase (deaminating) | H2O + O2 + Pyridoxamine phosphate → NH3 + Pyridoxal phosphate + H2O2 | cytosol | 1.4.3.5 | TOCE_RS09735 | -
NAD-dependent threonine 4-phosphate dehydrogenase | NAD + 4-(Phosphonooxy)-threonine ⇌ NADH + H+ + 2-Amino-3-oxo-4-phosphonooxybutyrate | cytosol | 1.1.1.262 | TOCE_RS03295 | -
Pyridoxal 5-phosphate synthase | L-Glutamine + Glyceraldehyde3-phosphate + D-Ribulose5-phosphate → 3 H2O + Phosphate + Pyridoxal phosphate + L-Glutamate + H+ | cytosol | - | TOCE_RS11130 | -
Pyridoxine 5-phosphate:oxygen oxidoreductase (deaminating) | O2 + Pyridoxine phosphate → Pyridoxal phosphate + H2O2 | cytosol | 1.4.3.5 | TOCE_RS09735 | -

Genes: TOCE_RS10505, TOCE_RS09350, TOCE_RS09735, TOCE_RS03295, TOCE_RS11130